One subsystem of Path2Models BMID000000141137, a genome-scale metabolic model of Thermodesulfovibrio yellowstonii (strain ATCC 51303 / DSM 11347 / YP87): 9 reactions and 5 genes.
The model assigns no subsystems; reactions are grouped by the KEGG pathway of their KEGG reaction, so a group may be only a fragment of its pathway. Arrows are two-way because the pipeline did not curate directions.

1. ATP:FMN adenylyltransferase, EC 2.7.7.2
   H(+) + ATP + flavin mononucleotide <=> diphosphate(3-) + FAD  (intracellular)
   Genes: THEYE_RS03500

2. GTP 7,8-8,9-dihydrolase (diphosphate-forming), EC 3.5.4.25
   3 H2O + GTP <=> 2 H(+) + diphosphate(3-) + formate + 2,5-diamino-4-hydroxy-6-(5-phosphonatoribosylamino)pyrimidine(3-)  (intracellular)
   Genes: THEYE_RS01030

3. 2,5-Diamino-6-hydroxy-4-(5-phosphoribosylamino)-pyrimidine 2-aminohydrolase, EC 3.5.4.26
   H(+) + H2O + 2,5-diamino-4-hydroxy-6-(5-phosphonatoribosylamino)pyrimidine(3-) <=> NH4(+) + 5-amino-6-(5-phospho-D-ribosylamino)uracil  (intracellular)
   Genes: ribD

4. 5-amino-6-(5-phosphoribitylamino)uracil:NADP+ 1'-oxidoreductase, EC 1.1.1.193
   H(+) + 5-amino-6-(5-phospho-D-ribosylamino)uracil + NADPH <=> 5-amino-6-(5-phospho-D-ribitylamino)uracil + NADP(+)  (intracellular)
   Genes: ribD

5. D-ribulose 5-phosphate formate-lyase (L-3,4-dihydroxybutan-2-one 4-phosphate-forming), EC 4.1.99.12
   H(+) + 1-deoxy-L-glycero-tetrulose 4-phosphate + formate <=> D-ribulose 5-phosphate(2-)  (intracellular)
   Genes: THEYE_RS01030

6. ATP:riboflavin 5'-phosphotransferase, EC 2.7.1.26
   H(+) + flavin mononucleotide + ADP <=> riboflavin + ATP  (intracellular)
   Genes: THEYE_RS03500

7. 6,7-Dimethyl-8-(1-D-ribityl)lumazine:6,7-dimethyl-8-(1-D-ribityl)lumazine 2,3-butanediyltransferase, EC 2.5.1.9
   H(+) + riboflavin + 5-amino-6-(D-ribitylamino)uracil <=> H(+) + 2 6,7-dimethyl-8-(1-D-ribityl)lumazine  (intracellular)
   Genes: THEYE_RS00470

8. 5-amino-6-(D-ribitylamino)uracil butanedionetransferase, EC 2.5.1.78, 2.5.1.9
   H(+) + 6,7-dimethyl-8-(1-D-ribityl)lumazine + 2 H2O + phosphate <=> H(+) + 1-deoxy-L-glycero-tetrulose 4-phosphate + 5-amino-6-(D-ribitylamino)uracil  (intracellular)
   Genes: ribH

9. CTP:riboflavin 5'-phosphotransferase, EC 2.7.1.161
   H(+) + CDP + flavin mononucleotide <=> riboflavin + CTP(3-)  (intracellular)
   Genes: THEYE_RS03500

Genes: THEYE_RS01030, THEYE_RS03500, ribD, ribH, THEYE_RS00470

Subsystem: Riboflavin metabolism